Intracellular demand in Achromobacter xylosoxidans
Subsystem of Achromobacter xylosoxidans GCA_900009125.1 (cristalzucsd/Achromobacter_xylosoxidans), a genome-scale metabolic model of Achromobacter xylosoxidans. It holds 6 reactions.
The model file names no subsystems; reactions are grouped by the subsystem or pathway that their identifiers have in BiGG, VMH, KEGG or MetaCyc, so a group may be only a fragment of its pathway.

Boundary reactions, cytoplasm, leaves the system: S-Adenosyl-4-methylthio-2-oxobutanoate; 5'-deoxyribose; Oxamate; Aminoacetaldehyde; P-Cresol; (2R,4S)-2-methyl-2,3,3,4-tetrahydroxytetrahydrofuran.